Biosynthesis of secondary metabolites - Streptomyces thermocarboxydus K155
KEGG pathway sthc01110
Organism: Streptomyces thermocarboxydus K155
Genes are placed on KEGG's reference pathway by orthology. The organism may not use every step.
Only part of this genome's gene assignments is listed here.
Class: Pathway map

## Reactions
* Pyruvate <=> (S)-2-Acetolactate. (S)-2-Acetolactate + CO2 <=> 2 Pyruvate (R00226, EC 2.2.1.6). Catalysed by acetolactate synthase I/III small subunit: ilvN (AY578_23315).
* 2-Oxobutanoate <=> (S)-2-Aceto-2-hydroxybutanoate. Pyruvate + 2-Oxobutanoate <=> (S)-2-Aceto-2-hydroxybutanoate + CO2 (R08648, EC 2.2.1.6). Catalysed by acetolactate synthase I/III small subunit: ilvN.
* L-Histidinol phosphate <=> L-Histidinol. L-Histidinol phosphate + H2O <=> L-Histidinol + Orthophosphate (R03013, EC 3.1.3.15). Catalysed by histidinol-phosphatase: hisN (AY578_22035).
* Porphobilinogen <=> Hydroxymethylbilane. 4 Porphobilinogen + H2O <=> Hydroxymethylbilane + 4 Ammonia (R00084, EC 2.5.1.61). Catalysed by hydroxymethylbilane synthase: hemC (AY578_01905), hemC (AY578_18415).
* Uroporphyrinogen III <=> Coproporphyrinogen III. Uroporphyrinogen III <=> Coproporphyrinogen III + 4 CO2 (R03197, EC 4.1.1.37). Catalysed by uroporphyrinogen decarboxylase: hemE (AY578_25820).
* Glycine <=> Ammonia. Glycine + Tetrahydrofolate + NAD+ <=> 5,10-Methylenetetrahydrofolate + Ammonia + CO2 + NADH + H+ (R01221, EC 1.4.1.27). Catalysed by dihydrolipoyl dehydrogenase: lpdA (AY578_08900); glycine cleavage system T protein (aminomethyltransferase): gcvT (AY578_23110).
* D-Glucose 1-phosphate <=> ADP-glucose. ATP + D-Glucose 1-phosphate <=> Diphosphate + ADP-glucose (R00948, EC 2.7.7.27). Catalysed by glucose-1-phosphate adenylyltransferase: glgC (AY578_30025).
* L-Glutamate + L-Cysteine => gamma-L-Glutamyl-L-cysteine. ATP + L-Glutamate + L-Cysteine <=> ADP + Orthophosphate + gamma-L-Glutamyl-L-cysteine (R00894, EC 6.3.2.2). Catalysed by glutamate---cysteine ligase: egtA (AY578_30245).
* Ultra-long-chain mono-unsaturated trans-2-enoyl-[acyl-carrier protein] <=> Ultra-long-chain mono-unsaturated acyl-[acyl-carrier protein]. Ultra-long-chain mono-unsaturated acyl-[acyl-carrier protein] + NAD+ <=> Ultra-long-chain mono-unsaturated trans-2-enoyl-[acyl-carrier protein] + NADH + H+ (R13269, EC 1.3.1.118). Catalysed by meromycolic acid enoyl-[acyl-carrier protein] reductase: fabI (AY578_06895).
* Ultra-long-chain di-unsaturated trans-2-enoyl-[acyl-carrier protein] <=> Ultra-long-chain di-unsaturated acyl-[acyl-carrier protein]. Ultra-long-chain di-unsaturated acyl-[acyl-carrier protein] + NAD+ <=> Ultra-long-chain di-unsaturated trans-2-enoyl-[acyl-carrier protein] + NADH + H+ (R13273, EC 1.3.1.118). Catalysed by meromycolic acid enoyl-[acyl-carrier protein] reductase: fabI.
* Pyruvate <=> Phosphoenolpyruvate. ATP + Pyruvate <=> ADP + Phosphoenolpyruvate (R00200, EC 2.7.1.40). Catalysed by pyruvate kinase: pyk (AY578_08085), pyk (AY578_22880).
* Pyruvate <=> Acetyl-CoA. Pyruvate + CoA + NAD+ <=> Acetyl-CoA + CO2 + NADH + H+ (R00209, EC 1.2.1.104). Catalysed by pyruvate dehydrogenase E1 component: aceE (AY578_08915), aceE (AY578_09810); dihydrolipoyl dehydrogenase: lpdA.
* Sinapyl alcohol <=> Syringyl lignin (R03919, EC 1.11.1.21). Catalysed by catalase-peroxidase: katG (AY578_01415).
* Coniferyl alcohol <=> Guaiacyl lignin (R02596, EC 1.11.1.21). Catalysed by catalase-peroxidase: katG.
* 4-Coumaryl alcohol <=> p-Hydroxyphenyl lignin (R04007, EC 1.11.1.21). Catalysed by catalase-peroxidase: katG.
* Dehypoxanthine futalosine <=> Cyclic dehypoxanthine futalosine. Dehypoxanthine futalosine + S-Adenosyl-L-methionine <=> Cyclic dehypoxanthine futalosine + 5'-Deoxyadenosine + L-Methionine (R08588, EC 1.21.98.1). Catalysed by cyclic dehypoxanthinyl futalosine synthase: mqnC (AY578_19040).
* Cyclic dehypoxanthine futalosine <=> 1,4-Dihydroxy-6-naphthoate. Cyclic dehypoxanthine futalosine <=> 1,4-Dihydroxy-6-naphthoate + Glycerone (R08589, EC 4.1.99.29). Catalysed by 5,8-dihydroxy-2-naphthoate synthase: AY578_14340.
* 2-Oxoglutarate <=> Succinyl-CoA. 2-Oxoglutarate + CoA + NAD+ <=> Succinyl-CoA + CO2 + NADH + H+ (R08549, EC 1.2.1.105). Catalysed by dihydrolipoyl dehydrogenase: lpdA.
* L-Glutamate <=> 2-Oxoglutarate. 2 L-Glutamate + NADP+ <=> L-Glutamine + 2-Oxoglutarate + NADPH + H+ (R00114, EC 1.4.1.13). Catalysed by glutamate synthase (NADPH) large chain: gltB (AY578_08130).
* N-Acetyl-L-glutamate <=> N-Acetyl-L-glutamate 5-phosphate. ATP + N-Acetyl-L-glutamate <=> ADP + N-Acetyl-L-glutamate 5-phosphate (R02649, EC 2.7.2.8). Catalysed by acetylglutamate kinase: argB (AY578_05690).
* Uroporphyrinogen I <=> Coproporphyrinogen I. Uroporphyrinogen I <=> Coproporphyrinogen I + 4 CO2 (R04972, EC 4.1.1.37). Catalysed by uroporphyrinogen decarboxylase: hemE.
* 3-Phospho-D-glycerate <=> 3-Phosphonooxypyruvate. 3-Phospho-D-glycerate + NAD+ <=> 3-Phosphonooxypyruvate + NADH + H+ (R01513, EC 1.1.1.95). Catalysed by D-3-phosphoglycerate dehydrogenase / 2-oxoglutarate reductase: AY578_23325.
* L-Serine <=> O-Phospho-L-serine. O-Phospho-L-serine + H2O <=> L-Serine + Orthophosphate (R00582, EC 3.1.3.3). Catalysed by phosphoserine phosphatase: serB (AY578_06870).
* L-Homocysteine <=> L-Methionine. 5-Methyltetrahydropteroyltri-L-glutamate + L-Homocysteine <=> Tetrahydropteroyltri-L-glutamate + L-Methionine (R04405, EC 2.1.1.14). Catalysed by 5-methyltetrahydropteroyltriglutamate--homocysteine methyltransferase: metE (AY578_29890).
* L-Homocysteine <=> L-Methionine. S-Methyl-L-methionine + L-Homocysteine <=> 2 L-Methionine (R11063, EC 2.1.1.10). Catalysed by homocysteine S-methyltransferase: mmuM (AY578_26370).
* Phosphatidylcholine <=> 1,2-Diacyl-sn-glycerol. Phosphatidylcholine + H2O <=> 1,2-Diacyl-sn-glycerol + Choline phosphate (R01312, EC 3.1.4.3). Catalysed by phospholipase C: AY578_32990.
* Phosphatidylethanolamine <=> 1,2-Diacyl-sn-glycerol. Phosphatidylethanolamine + H2O <=> 1,2-Diacyl-sn-glycerol + Ethanolamine phosphate (R02052, EC 3.1.4.3). Catalysed by phospholipase C: AY578_32990.
* 2-Oxoadipate <=> Glutaryl-CoA. 2-Oxoadipate + CoA + NAD+ <=> Glutaryl-CoA + CO2 + NADH + H+ (R01933, EC 1.2.1.-). Catalysed by dihydrolipoyl dehydrogenase: lpdA.
* L-Arginine <=> L-Citrulline. L-Arginine + H2O <=> L-Citrulline + Ammonia (R00552, EC 3.5.3.6). Catalysed by arginine deiminase: AY578_25380.
* 6-Phospho-D-gluconate <=> D-Ribulose 5-phosphate. 6-Phospho-D-gluconate + NADP+ <=> D-Ribulose 5-phosphate + CO2 + NADPH + H+ (R01528, EC 1.1.1.44). Catalysed by 6-phosphogluconate dehydrogenase: gnd (AY578_16280), gnd (AY578_28230), gndA (AY578_30000).
* 6-Phospho-D-gluconate <=> D-Ribulose 5-phosphate. 6-Phospho-D-gluconate + NAD+ <=> D-Ribulose 5-phosphate + CO2 + NADH + H+ (R10221, EC 1.1.1.343). Catalysed by 6-phosphogluconate dehydrogenase: gnd, gndA.
* Starch <=> D-Glucose 1-phosphate. Starch + Orthophosphate <=> Amylose + D-Glucose 1-phosphate (R02111, EC 2.4.1.1). Catalysed by 4-alpha-glucanotransferase: malQ (AY578_11105).
* Succinate <=> Succinyl-CoA. ATP + Succinate + CoA <=> ADP + Orthophosphate + Succinyl-CoA (R00405, EC 6.2.1.5). Catalysed by succinyl-CoA synthetase alpha subunit: sucD (AY578_20175), sucD (AY578_27820); succinyl-CoA synthetase beta subunit: sucC (AY578_20170), sucC (AY578_27815).
* Xanthosine 5'-phosphate <=> Xanthine. Xanthosine 5'-phosphate + Diphosphate <=> Xanthine + 5-Phospho-alpha-D-ribose 1-diphosphate (R02142, EC 2.4.2.8). Catalysed by hypoxanthine phosphoribosyltransferase: hpt (AY578_18030).
* Sulfate <=> Adenylyl sulfate. ATP + Sulfate <=> Diphosphate + Adenylyl sulfate (R00529, EC 2.7.7.4). Catalysed by sulfate adenylyltransferase subunit 2: cysD (AY578_26255).
* 5'-Phosphoribosyl-N-formylglycinamide <=> 2-(Formamido)-N1-(5'-phosphoribosyl)acetamidine. ATP + 5'-Phosphoribosyl-N-formylglycinamide + L-Glutamine + H2O <=> ADP + Orthophosphate + 2-(Formamido)-N1-(5'-phosphoribosyl)acetamidine + L-Glutamate (R04463, EC 6.3.5.3). Catalysed by phosphoribosylformylglycinamidine synthase subunit PurL: purL (AY578_15450).
* Links Very-long-chain acyl-[acyl-carrier protein] and Very-long-chain trans-2-enoyl-[acyl-carrier protein]. Very-long-chain acyl-[acyl-carrier protein] + NAD+ <=> Very-long-chain trans-2-enoyl-[acyl-carrier protein] + NADH + H+ (R13265, EC 1.3.1.118). Catalysed by meromycolic acid enoyl-[acyl-carrier protein] reductase: fabI.
* (S)-3-Methyl-2-oxopentanoic acid + Enzyme N6-(lipoyl)lysine <=> [Dihydrolipoyllysine-residue (2-methylpropanoyl)transferase] S-(2-methylbutanoyl)dihydrolipoyllysine + CO2 (R04225, EC 1.2.4.4). Catalysed by 2-oxoisovalerate dehydrogenase E1 component subunit alpha: pdhA (AY578_16510), pdhA (AY578_16575).
* Enzyme N6-(dihydrolipoyl)lysine + NAD+ <=> Enzyme N6-(lipoyl)lysine + NADH + H+ (R07618, EC 1.8.1.4). Catalysed by dihydrolipoyl dehydrogenase: lpdA.
* Long-chain acyl-[acyl-carrier protein] + NAD+ <=> Long-chain trans-2-enoyl-[acyl-carrier protein] + NADH + H+ (R13261, EC 1.3.1.118). Catalysed by meromycolic acid enoyl-[acyl-carrier protein] reductase: fabI.
